Pathway: Secondary bile acid biosynthesis - Methylobacterium sp. AMS5
KEGG pathway meta00121
Organism: Methylobacterium sp. AMS5 (Prokaryotes > Bacteria > Alphaproteobacteria > Methylobacterium)
Derived from the reference map by orthology, which does not show that the pathway is active here.
Class: Metabolism > Lipid metabolism

Genes:
  Y590_18880: 7-alpha-hydroxysteroid dehydrogenase [K00076; EC 1.1.1.159]
